Fatty acid elongation in Croceibacter atlanticus HTCC2559
Subsystem of KBase model GCF_000196315.1, a genome-scale metabolic model of Croceibacter atlanticus HTCC2559. It holds 17 reactions and 7 genes.
The model file names no subsystems; reactions are grouped by the subsystem or pathway that their identifiers have in BiGG, VMH, KEGG or MetaCyc, so a group may be only a fragment of its pathway.

1. (S)-3-Hydroxyhexadecanoyl-CoA:NAD+ oxidoreductase, EC 1.1.1.211, 1.1.1.35
   NAD + (S)-3-Hydroxyhexadecanoyl-CoA <-> NADH + H+ + 3-Oxopalmitoyl-CoA  (cytosol)
   Genes: CA2559_RS06195

2. myristoyl-CoA:acetylCoA C-myristoyltransferase, EC 2.3.1.155, 2.3.1.16
   Acetyl-CoA + Myristoyl-CoA <-> CoA + 3-Oxopalmitoyl-CoA  (cytosol)
   Genes: CA2559_RS05320 and CA2559_RS06190

3. Hexanoyl-CoA:acetyl-CoA C-acyltransferase, EC 2.3.1.16
   Acetyl-CoA + Hexanoyl-CoA <-> CoA + 3-Oxooctanoyl-CoA  (cytosol)
   Genes: CA2559_RS05320 and CA2559_RS06190

4. (S)-Hydroxyoctanoyl-CoA:NAD+ oxidoreductase, EC 1.1.1.211, 1.1.1.35
   NAD + (S)-Hydroxyoctanoyl-CoA <-> NADH + H+ + 3-Oxooctanoyl-CoA  (cytosol)
   Genes: CA2559_RS06195

5. (S)-Hydroxydecanoyl-CoA hydro-lyase, EC 4.2.1.17, 4.2.1.74
   (S)-Hydroxydecanoyl-CoA <-> H2O + (2E)-Decenoyl-CoA  (cytosol)
   Genes: CA2559_RS03700 and CA2559_RS05340 and CA2559_RS10085

6. (S)-3-Hydroxydodecanoyl-CoA hydro-lyase, EC 4.2.1.17, 4.2.1.74
   (S)-3-Hydroxydodecanoyl-CoA <-> H2O + (2E)-Dodecenoyl-CoA  (cytosol)
   Genes: CA2559_RS03700 and CA2559_RS05340 and CA2559_RS10085

7. (S)-3-Hydroxytetradecanoyl-CoA:NAD+ oxidoreductase, EC 1.1.1.211, 1.1.1.35
   NAD + (S)-3-Hydroxytetradecanoyl-CoA <-> NADH + H+ + 3-Oxotetradecanoyl-CoA  (cytosol)
   Genes: CA2559_RS06195

8. Lauroyl-CoA:acetyl-CoA C-acyltransferase, EC 2.3.1.16
   Acetyl-CoA + Lauroyl-CoA <-> CoA + 3-Oxotetradecanoyl-CoA  (cytosol)
   Genes: CA2559_RS05320 and CA2559_RS06190

9. (S)-3-Hydroxyhexadecanoyl-CoA hydro-lyase, EC 4.2.1.17, 4.2.1.74
   (S)-3-Hydroxyhexadecanoyl-CoA <-> H2O + (2E)-Hexadecenoyl-CoA  (cytosol)
   Genes: CA2559_RS03700 and CA2559_RS05340 and CA2559_RS10085

10. (S)-Hydroxydecanoyl-CoA:NAD+ oxidoreductase, EC 1.1.1.211, 1.1.1.35
   NAD + (S)-Hydroxydecanoyl-CoA <-> NADH + H+ + 3-Oxodecanoyl-CoA  (cytosol)
   Genes: CA2559_RS06195

11. Octanoyl-CoA:acetyl-CoA C-acyltransferase, EC 2.3.1.16
   Acetyl-CoA + Octanoyl-CoA <-> CoA + 3-Oxodecanoyl-CoA  (cytosol)
   Genes: CA2559_RS05320 and CA2559_RS06190

12. (S)-Hydroxyoctanoyl-CoA hydro-lyase, EC 4.2.1.17, 4.2.1.74
   (S)-Hydroxyoctanoyl-CoA <-> H2O + (2E)-Octenoyl-CoA  (cytosol)
   Genes: CA2559_RS03700 and CA2559_RS05340 and CA2559_RS10085

13. Decanoyl-CoA:acetyl-CoA C-acyltransferase, EC 2.3.1.16
   Acetyl-CoA + Decanoyl-CoA <-> CoA + 3-Oxododecanoyl-CoA  (cytosol)
   Genes: CA2559_RS05320 and CA2559_RS06190

14. (S)-3-Hydroxydodecanoyl-CoA:NAD+ oxidoreductase, EC 1.1.1.211, 1.1.1.35
   NAD + (S)-3-Hydroxydodecanoyl-CoA <-> NADH + H+ + 3-Oxododecanoyl-CoA  (cytosol)
   Genes: CA2559_RS06195

15. (S)-Hydroxyhexanoyl-CoA:NAD+ oxidoreductase, EC 1.1.1.211, 1.1.1.35
   NAD + (S)-Hydroxyhexanoyl-CoA <-> NADH + H+ + 3-Oxohexanoyl-CoA  (cytosol)
   Genes: CA2559_RS06195

16. butanoyl-CoA:acetyl-CoA C-butanoyltransferase, EC 2.3.1.16, 2.3.1.9
   Acetyl-CoA + Butyryl-CoA <-> CoA + 3-Oxohexanoyl-CoA  (cytosol)
   Genes: (CA2559_RS05320 and CA2559_RS06190) or (CA2559_RS11700 and CA2559_RS06190 and CA2559_RS05320)

17. (S)-3-Hydroxytetradecanoyl-CoA hydro-lyase, EC 4.2.1.17, 4.2.1.74
   (S)-3-Hydroxytetradecanoyl-CoA <-> H2O + (2E)-Tetradecenoyl-CoA  (cytosol)
   Genes: CA2559_RS03700 and CA2559_RS05340 and CA2559_RS10085